One subsystem of Coproplasma_stercoravium_corn_gapFilled_adapted (ParkinsonLab/Chicken_microbiome), a genome-scale metabolic model of an organism or community that the file does not name: 3 reactions and 2 genes.

- L-Glutamine + D-fructose-6-phosphate <=> L-Glutamate + D-Glucosamine phosphate in the cytosol. L-glutamine:D-fructose-6-phosphate isomerase (deaminating) (EC 2.6.1.16, 5.3.1.19), encoded by k141_519_1263_3050. KEGG R00768; MetaNetX MNXR106675.
- L-Glutamine + 6-O-phosphonato-beta-D-fructofuranose <=> L-Glutamate + D-Glucosamine phosphate in the cytosol. L-glutamine:D-fructose-6-phosphate isomerase (deaminating) (EC 2.6.1.16, 5.3.1.19), encoded by k141_519_1263_3050.
- D-Glucosamine1-phosphate <=> D-Glucosamine phosphate in the cytosol. D-Glucosamine 1-phosphate 1,6-phosphomutase (EC 5.4.2.10), encoded by k141_519_13_1251. KEGG R02060; MetaNetX MNXR102526.

Genes: k141_519_1263_3050, k141_519_13_1251

Subsystem: CMP-legionaminate biosynthesis I